Ubiquinone and other terpenoid-quinone biosynthesis in Chlamydia trachomatis L2c
Subsystem of 887712.6 (emmamglass/PATHGENN), a genome-scale metabolic model of Chlamydia trachomatis L2c. It holds 10 reactions and 6 genes.
The model file names no subsystems; reactions are grouped by the subsystem or pathway that their identifiers have in BiGG, VMH, KEGG or MetaCyc, so a group may be only a fragment of its pathway.
Gene identifiers with a prefix, such as ctrp:L11322_00223, appear to be sequence matches in KEGG and can belong to other species.

1. All-Trans-Octaprenyl-Diphosphate:4-Hydroxybenzoate 3-Octaprenyltransferase, EC 2.5.1.-, 2.5.1.39
   4-Hydroxybenzoate + Farnesylfarnesylgeraniol => 3-Octaprenyl-4-hydroxybenzoate + PPi + H+  (cytosol)
   Genes: ctrp:L11322_00223

2. Polyisopentenylpyrolinate:4-hydroxybenzoate nonaprenyltransferase, EC 2.5.1.-, 2.5.1.39
   Polyprenyl diphosphate + 4-Hydroxybenzoate <=> 4-Hydroxy-3-polyprenylbenzoate + PPi + H+  (cytosol)
   Genes: ctrp:L11322_00223

3. 4-hydroxy-3-polyprenylbenzoate carboxy-lyase, EC 4.1.1.-
   2-Polyprenylphenol + CO2 <=> H+ + 4-Hydroxy-3-polyprenylbenzoate  (cytosol)
   Genes: cta:CTA_0240

4. Tyrosine Transaminase, EC 2.6.1.1, 2.6.1.5, 2.6.1.57
   L-Tyrosine + 2-Oxoglutarate <=> p-hydroxyphenylpyruvate + L-Glutamate  (cytosol)
   Genes: ctrp:L11322_00670

5. R08774, EC 2.1.1.201
   2-Polyprenyl-6-methoxy-1,4-benzoquinone + S-Adenosyl-L-methionine <=> 2-Polyprenyl-3-methyl-6-methoxy-1,4-benzoquinone + S-Adenosyl-homocysteine + H+  (cytosol)
   Genes: ctrd:SOTOND1_00454

6. S-Adenosyl-L-Methione:Demethylmenaquinone Methyltransferase, EC 2.1.1.163
   2dmmq7 + S-Adenosyl-L-methionine <=> mql7 + S-Adenosyl-homocysteine + H+  (cytosol)
   Genes: ctrd:SOTOND1_00454

7. S-adenosyl-L-methione:demethylmenaquinol methyltransferase, EC 2.1.1.163
   Demethylmenaquinol + S-Adenosyl-L-methionine <=> Menaquinol + S-Adenosyl-homocysteine + H+  (cytosol)
   Genes: ctrd:SOTOND1_00454

8. rxn03397_c, EC 2.1.1.201
   2-Octaprenyl-6-methoxy-1,4-benzoquinone + S-Adenosyl-L-methionine => 2-Octaprenyl-3-methyl-6-methoxy-1,4-benzoquinone + S-Adenosyl-homocysteine + H+  (cytosol)
   Genes: ctrd:SOTOND1_00454

9. rxn04674, EC 2.1.1.163
   Demethylphylloquinone + S-Adenosyl-L-methionine => Vitamin K1 + S-Adenosyl-homocysteine + H+  (cytosol)
   Genes: ctrd:SOTOND1_00454

10. R08588, EC 1.21.-.-
   Dehypoxanthine futalosine => Cyclic de-hypoxanthine futalosine + 2 H+  (cytosol)
   Genes: ctr:CT_767 or nis:NIS_1358

Genes: ctrp:L11322_00223, ctrp:L11322_00670, cta:CTA_0240, ctrd:SOTOND1_00454, ctr:CT_767, nis:NIS_1358